AGORA2 Streptococcus equi subsp zooepidemicus MGCS10565: Squalene and cholesterol synthesis
Organism: Streptococcus equi subsp zooepidemicus MGCS10565
4 reactions and 4 genes.

1. Diphosphomevalonate Decarboxylase, Cytosol (DPMVDc)
   (R)-5-Diphosphomevalonate + ATP -> ADP + CO2 + Isopentenyl diphosphate + phosphate  (cytosol)
   Genes: SEZ_RS05315

2. Isopentenyl-Diphosphate D-Isomerase (IPDDI), EC 5.3.3.2
   Isopentenyl diphosphate <-> Dimethylallyl diphosphate  (cytosol)
   Genes: SEZ_RS05305

3. Hydroxymethylglutaryl CoA synthase (HMGCOAS), EC 2.3.3.10
   CoA + H+ + Hydroxymethylglutaryl-CoA <-> Acetoacetyl-CoA + Acetyl-CoA + H2O  (cytosol)
   Genes: SEZ_RS05295

4. Mevalonate Kinase (ATP) Cytosol (MEVK1c)
   ATP + (R)-mevalonate -> (R)-5-phosphonatomevalonate(3-) + ADP + H+  (cytosol)
   Genes: SEZ_RS05320